One subsystem of AGORA 1.03 Bacillus sonorensis L12, a genome-scale metabolic model of Bacillus sonorensis L12: 14 reactions and 21 genes.

1. Acetyl-CoA:acetoacetyl-CoA transferase, reversible
   Acetoacetyl-CoA + acetate <=> acetoacetate + Acetyl-CoA  (cytosol)
   Genes: g.31657.CDS.76 and g.31657.CDS.381

2. acetoin dehydrogenase complex
   (R)-Acetoin + Coenzyme A + Nicotinamide adenine dinucleotide <=> acetaldehyde + Acetyl-CoA + proton + Nicotinamide adenine dinucleotide - reduced  (cytosol)
   Genes: g.31657.CDS.4341 and g.31657.CDS.4229 and g.31657.CDS.4199 and g.31657.CDS.4907

3. Acetyl-CoA:butyrate-CoA transferase, reversible
   acetate + Butanoyl-CoA <=> Acetyl-CoA + butyrate  (cytosol)
   Genes: g.31657.CDS.381 and g.31657.CDS.76

4. Butyrate kinase, reversible, EC 2.7.2.7
   ATP + butyrate <=> ADP + Butanoyl phosphate  (cytosol)
   Genes: g.31657.CDS.1892

5. Phosphate butyryltransferase (EC 2.3.1.19)
   Butanoyl-CoA + hydrogenphosphate <=> Butanoyl phosphate + Coenzyme A  (cytosol)
   Genes: g.31657.CDS.1599

6. acetolactate decarboxylase, EC 4.1.1.5
   (S)-2-Acetolactate + proton => (R)-Acetoin + carbon dioxide  (cytosol)
   Genes: g.31657.CDS.3430

7. acetoin dehydrogenase, EC 1.1.1.303
   (R)-Acetoin + Nicotinamide adenine dinucleotide => Diacetyl + proton + Nicotinamide adenine dinucleotide - reduced  (cytosol)
   Genes: g.31657.CDS.1683

8. R R butanediol dehydrogenase, EC 1.1.1.4
   R R 2 3 Butanediol + Nicotinamide adenine dinucleotide <=> (R)-Acetoin + proton + Nicotinamide adenine dinucleotide - reduced  (cytosol)
   Genes: g.31657.CDS.1683 or g.31657.CDS.1711

9. Hydroxymethylglutaryl-CoA lyase, EC 4.1.3.4
   Hydroxymethylglutaryl-CoA => acetoacetate + Acetyl-CoA  (cytosol)
   Genes: g.31657.CDS.1646

10. malate decarboxylating oxidoreductase (decarboxylating), EC 1.1.1.83
   D-Malate + Nicotinamide adenine dinucleotide => carbon dioxide + Nicotinamide adenine dinucleotide - reduced + pyruvate  (cytosol)
   Genes: g.31657.CDS.3231 and g.31657.CDS.3231

11. acetoacetyl-CoA reductase reversible
   Acetoacetyl-CoA + proton + Nicotinamide adenine dinucleotide phosphate - reduced => (S)-3-hydroxybutanoyl-CoA(4-) + Nicotinamide adenine dinucleotide phosphate  (cytosol)
   Genes: g.31657.CDS.3636 or g.31657.CDS.3636

12. (S,S)-Butane-2,3-diol:NAD+ oxidoreductase
   (S,S)-2,3-Butanediol + Nicotinamide adenine dinucleotide <=> (S)-Acetoin + proton + Nicotinamide adenine dinucleotide - reduced  (cytosol)
   Genes: g.31657.CDS.1711 or g.31657.CDS.1132

13. acyl-CoA dehydrogenase (butanoyl-CoA), EC 1.3.1.44, 1.3.1.9, 1.3.99.2
   crotonoyl-CoA(4-) + proton + Nicotinamide adenine dinucleotide - reduced <=> Butanoyl-CoA + Nicotinamide adenine dinucleotide  (cytosol)
   Genes: g.31657.CDS.1320 or g.31657.CDS.3865 or g.31657.CDS.3476 or g.31657.CDS.3763 or g.31657.CDS.3420

14. acyl-CoA dehydrogenase (butanoyl-CoA)
   Butanoyl-CoA + Flavin adenine dinucleotide oxidized => crotonoyl-CoA(4-) + Flavin adenine dinucleotide reduced  (cytosol)
   Genes: g.31657.CDS.1279

Subsystem: Butanoate metabolism